Starch and sucrose metabolism in Clostridium sp DL VIII
Subsystem of AGORA2 Clostridium sp DL VIII, a genome-scale metabolic model of Clostridium sp DL VIII, version 2.01. It holds 22 reactions and 21 genes.

1. 1,4-beta-D-Glucan glucohydrolase, EC 3.2.1.21
   cellobiose + H2O → 2 D-glucose  (cytosol)
   Genes: CDLVIII_RS05725 or CDLVIII_RS05350 or CDLVIII_RS23185 or CDLVIII_RS28055 or CDLVIII_RS25650 or CDLVIII_RS21105 or CDLVIII_RS12280 or CDLVIII_RS05610 or CDLVIII_RS27280

2. beta-glucosidase (methyl-alpha-D-glucoside), EC 3.2.1.21
   H2O + alpha-Methyl-D-glucoside ⇌ D-glucose + methanol  (cytosol)
   Genes: CDLVIII_RS21105 or CDLVIII_RS25650 or CDLVIII_RS27280 or CDLVIII_RS05610 or CDLVIII_RS12280 or CDLVIII_RS05725 or CDLVIII_RS05350 or CDLVIII_RS28055 or CDLVIII_RS23185

3. beta-glucosidase, EC 3.2.1.21
   H2O + beta-Methylglucoside ⇌ D-glucose + methanol  (cytosol)
   Genes: CDLVIII_RS28055 or CDLVIII_RS23185 or CDLVIII_RS05350 or CDLVIII_RS05725 or CDLVIII_RS27280 or CDLVIII_RS05610 or CDLVIII_RS12280 or CDLVIII_RS25650 or CDLVIII_RS21105

4. Maltose phosphorylase, EC 2.4.1.8
   Maltose + phosphate ⇌ beta D-Glucose 1-phosphate + D-glucose  (cytosol)
   Genes: (CDLVIII_RS09985 or CDLVIII_RS09980) and (CDLVIII_RS09985 or CDLVIII_RS09980)

5. alpha,alpha-Trehalose:orthophosphate beta-D-glucosyltransferase, EC 2.4.1.64
   phosphate + Trehalose ⇌ beta D-Glucose 1-phosphate + D-glucose  (cytosol)
   Genes: (CDLVIII_RS09985 or CDLVIII_RS09980) and (CDLVIII_RS09985 or CDLVIII_RS09980)

6. Maltodextrin glucosidase (dextrin), EC 3.2.1.20
   Dextrin + 5 H2O → 6 D-glucose  (cytosol)
   Genes: CDLVIII_RS10570

7. glycogen synthase (ADPGlc), EC 2.4.1.21
   ADP alpha-D-glucoside(2-) → ADP + Glycogen + H+  (cytosol)
   Genes: CDLVIII_RS28680

8. glycogen phosphorylase
   Glycogen + phosphate → D-Glucose 1-phosphate  (cytosol)
   Genes: CDLVIII_RS03020 or CDLVIII_RS28675

9. Glucose-1-phosphate cytidylyltransferase (EC 2.7.7.33)
   CTP + D-Glucose 1-phosphate + H+ ⇌ CDPglucose + Diphosphate  (cytosol)
   Genes: CDLVIII_RS09375

10. Isomaltose 6-alpha-D-glucanohydrolase, EC 3.2.1.10
   H2O + Isomaltose, Brachiose → 2 D-glucose  (cytosol)
   Genes: CDLVIII_RS10570

11. trehalose-6-phosphate hydrolase, EC 3.2.1.93
   H2O + alpha,alpha-Trehalose 6-phosphate → D-Glucose 6-phosphate + D-glucose  (cytosol)
   Genes: CDLVIII_RS23260

12. Amylomaltase (maltotriose), EC 2.4.1.25
   Maltose + maltotriose → D-glucose + Maltotetraose  (cytosol)
   Genes: CDLVIII_RS02730

13. Amylomaltase (maltotetraose), EC 2.4.1.25
   Maltose + Maltotetraose → D-glucose + maltopentaose  (cytosol)
   Genes: CDLVIII_RS02730

14. Amylomaltase (maltopentaose), EC 2.4.1.25
   Maltose + maltopentaose → D-glucose + Maltohexaose  (cytosol)
   Genes: CDLVIII_RS02730

15. Amylomaltase (maltohexaose), EC 2.4.1.25
   Maltose + Maltohexaose → D-glucose + maltoheptaose  (cytosol)
   Genes: CDLVIII_RS02730

16. Maltodextrin glucosidase (maltoheptaose), EC 3.2.1.1
   H2O + maltoheptaose → D-glucose + Maltohexaose  (cytosol)
   Genes: CDLVIII_RS10570

17. Maltodextrin glucosidase (maltohexaose), EC 3.2.1.1
   H2O + Maltohexaose → D-glucose + maltopentaose  (cytosol)
   Genes: CDLVIII_RS10570

18. Maltodextrin glucosidase (maltopentaose), EC 3.2.1.1
   H2O + maltopentaose → D-glucose + Maltotetraose  (cytosol)
   Genes: CDLVIII_RS10570

19. Maltodextrin glucosidase (maltotetraose), EC 3.2.1.1
   H2O + Maltotetraose → D-glucose + maltotriose  (cytosol)
   Genes: CDLVIII_RS10570

20. Maltodextrin Glucosidase (Maltotriose), EC 3.2.1.20
   H2O + maltotriose → D-glucose + Maltose  (cytosol)
   Genes: CDLVIII_RS10570

21. Alpha-Glucosidase, EC 3.2.1.20
   H2O + Maltose → 2 D-glucose  (cytosol)
   Genes: CDLVIII_RS10570 or CDLVIII_RS26320

22. maltose O-acetyltransferase, EC 2.3.1.79
   Acetyl-CoA + Maltose ⇌ Acetyl-maltose + CoA  (cytosol)
   Genes: CDLVIII_RS20945 or CDLVIII_RS14565

Genes: CDLVIII_RS02730, CDLVIII_RS05725, CDLVIII_RS05350, CDLVIII_RS23185, CDLVIII_RS28055, CDLVIII_RS25650, CDLVIII_RS21105, CDLVIII_RS12280, CDLVIII_RS05610, CDLVIII_RS27280, CDLVIII_RS10570, CDLVIII_RS09375, CDLVIII_RS03020, CDLVIII_RS28675, CDLVIII_RS28680, CDLVIII_RS26320, CDLVIII_RS20945, CDLVIII_RS14565, CDLVIII_RS09985, CDLVIII_RS09980, CDLVIII_RS23260